One subsystem of EMBL GEMs Escherichia coli UMN026, a genome-scale metabolic model of Escherichia coli UMN026: 24 reactions and 26 genes.
The model file names no subsystems; reactions are grouped by the subsystem or pathway that their identifiers have in BiGG, VMH, KEGG or MetaCyc, so a group may be only a fragment of its pathway.

1. Phosphoribosylaminoimidazole carboxylase (mutase rxn), EC 5.4.99.18
   5-amino-1-(5-phospho-D-ribosyl)imidazole-4-carboxylate <-> 5-phosphoribosyl-5-carboxyaminoimidazole  (cytosol)
   Genes: YP_002411326.1

2. Aspartate carbamoyltransferase, EC 2.1.3.2
   L-Aspartate + Carbamoyl phosphate -> N-Carbamoyl-L-aspartate + H+ + Phosphate  (cytosol)
   Genes: YP_002415373.1 or (YP_002415372.1 and YP_002415373.1)

3. Dihydroorotase, EC 3.5.2.3
   (S)-Dihydroorotate + H2O <-> N-Carbamoyl-L-aspartate + H+  (cytosol)
   Genes: YP_002411989.1 or YP_002415516.1

4. CTP synthase (glutamine), EC 6.3.4.2
   ATP + L-Glutamine + H2O + UTP -> ADP + CTP + L-Glutamate + 2 H+ + Phosphate  (cytosol)
   Genes: YP_002413797.1

5. Dihydoorotic acid dehydrogenase (quinone8)
   (S)-Dihydroorotate + Ubiquinone-8 -> Orotate + Ubiquinol-8  (cytosol)
   Genes: YP_002411887.1

6. Orotate phosphoribosyltransferase, EC 2.4.2.10
   Orotidine 5'-phosphate + Diphosphate <-> Orotate + 5-Phospho-alpha-D-ribose 1-diphosphate  (cytosol)
   Genes: YP_002414795.1

7. Glutamine phosphoribosyldiphosphate amidotransferase, EC 2.4.2.14
   L-Glutamine + H2O + 5-Phospho-alpha-D-ribose 1-diphosphate -> L-Glutamate + Diphosphate + 5-Phospho-beta-D-ribosylamine  (cytosol)
   Genes: YP_002413361.1

8. Phosphoribosylglycinamide synthase, EC 6.3.4.13
   ATP + Glycine + 5-Phospho-beta-D-ribosylamine <-> ADP + N1-(5-Phospho-D-ribosyl)glycinamide + H+ + Phosphate  (cytosol)
   Genes: YP_002415143.1

9. Phosphoribosylglycinamide formyltransferase, EC 2.1.2.2
   10-Formyltetrahydrofolate + N1-(5-Phospho-D-ribosyl)glycinamide <-> N2-Formyl-N1-(5-phospho-D-ribosyl)glycinamide + H+ + 5,6,7,8-Tetrahydrofolate  (cytosol)
   Genes: YP_002413518.1

10. Phosphoribosylformylglycinamidine synthase, EC 6.3.5.3
   ATP + N2-Formyl-N1-(5-phospho-D-ribosyl)glycinamide + L-Glutamine + H2O -> ADP + 2-(Formamido)-N1-(5-phospho-D-ribosyl)acetamidine + L-Glutamate + H+ + Phosphate  (cytosol)
   Genes: YP_002413579.1 or YP_002414292.1

11. Phosphoribosylaminoimidazole synthase, EC 6.3.3.1
   ATP + 2-(Formamido)-N1-(5-phospho-D-ribosyl)acetamidine -> ADP + 5-amino-1-(5-phospho-D-ribosyl)imidazole + 2 H+ + Phosphate  (cytosol)
   Genes: YP_002413517.1

12. Phosphoribosylaminoimidazole carboxylase, EC 6.3.4.18
   5-amino-1-(5-phospho-D-ribosyl)imidazole + ATP + Bicarbonate -> 5-phosphoribosyl-5-carboxyaminoimidazole + ADP + H+ + Phosphate  (cytosol)
   Genes: YP_002411325.1

13. Phosphoribosylaminoimidazolecarboxamide formyltransferase, EC 2.1.2.3
   10-Formyltetrahydrofolate + 5-Amino-1-(5-Phospho-D-ribosyl)imidazole-4-carboxamide <-> 5-Formamido-1-(5-phospho-D-ribosyl)imidazole-4-carboxamide + 5,6,7,8-Tetrahydrofolate  (cytosol)
   Genes: YP_002415144.1

14. IMP cyclohydrolase, EC 3.5.4.10
   H2O + IMP <-> 5-Formamido-1-(5-phospho-D-ribosyl)imidazole-4-carboxamide  (cytosol)
   Genes: YP_002415144.1

15. GAR transformylase-T, EC 2.1.2.-
   ATP + Formate + N1-(5-Phospho-D-ribosyl)glycinamide -> ADP + N2-Formyl-N1-(5-phospho-D-ribosyl)glycinamide + H+ + Phosphate  (cytosol)
   Genes: YP_002412869.1

16. Dihydroorotic acid (menaquinone-8)
   (S)-Dihydroorotate + Menaquinone 8 -> Menaquinol 8 + Orotate  (cytosol)
   Genes: YP_002411887.1

17. Orotidine-5'-phosphate decarboxylase, EC 4.1.1.23
   H+ + Orotidine 5'-phosphate -> CO2 + UMP  (cytosol)
   Genes: YP_002412327.1

18. Phosphoribosylaminoimidazolesuccinocarboxamide synthase, EC 6.3.2.6
   5-amino-1-(5-phospho-D-ribosyl)imidazole-4-carboxylate + L-Aspartate + ATP -> (S)-2-[5-Amino-1-(5-phospho-D-ribosyl)imidazole-4-carboxamido]succinate + ADP + H+ + Phosphate  (cytosol)
   Genes: YP_002413494.1 or YP_002413506.1

19. Adenylosuccinate lyase, EC 4.3.2.2
   (S)-2-[5-Amino-1-(5-phospho-D-ribosyl)imidazole-4-carboxamido]succinate <-> 5-Amino-1-(5-Phospho-D-ribosyl)imidazole-4-carboxamide + Fumarate  (cytosol)
   Genes: YP_002412124.1

20. Adenylsuccinate lyase, EC 4.3.2.2
   N6-(1,2-Dicarboxyethyl)-AMP <-> AMP + Fumarate  (cytosol)
   Genes: YP_002412124.1

21. Adenylosuccinate synthase, EC 6.3.4.4
   L-Aspartate + GTP + IMP -> N6-(1,2-Dicarboxyethyl)-AMP + GDP + 2 H+ + Phosphate  (cytosol)
   Genes: YP_002415307.1

22. GMP reductase, EC 1.7.1.7
   GMP + 2 H+ + NADPH -> IMP + NADP+ + Ammonium  (cytosol)
   Genes: YP_002410881.1

23. IMP dehydrogenase, EC 1.1.1.205
   H2O + IMP + NAD+ -> H+ + NADH + Xanthosine 5'-phosphate  (cytosol)
   Genes: YP_002411054.1 or YP_002413528.1

24. GMP synthase, EC 6.3.5.2
   ATP + L-Glutamine + H2O + Xanthosine 5'-phosphate -> AMP + L-Glutamate + GMP + 2 H+ + Diphosphate  (cytosol)
   Genes: YP_002413527.1

Subsystem: Purine and Pyrimidine Biosynthesis